GCF_020709315.1 (pascalaldo/bigg_models_data), a genome-scale metabolic model of an organism or community that the file does not name: subsystems with one or two reactions
The model file names no subsystems; reactions are grouped by the subsystem or pathway that their identifiers have in BiGG, VMH, KEGG or MetaCyc, so a group may be only a fragment of its pathway.

1. 1,3-propanediol dehydrogenase
   H+ + L-Lactaldehyde + NADPH ⇌ 1,3-Propanediol + NADP+  (cytosol)
   Genes: CLOINNGCF_020709315_20950
Subsystem: Alternate Carbon

1. 2 4 dienoyl CoA reductase
   2 trans 4 cis decadienoyl CoA + H+ + NADPH → Trans-Dec-2-enoyl-CoA + NADP+  (cytosol)
   Genes: CLOINNGCF_020709315_14485
2. Fatty acid oxidation (tetradecanoate)
   ATP + 7 CoA + 6 FAD + 6 H2O + 6 NAD+ + Tetradecanoate (n-C14:0) → 7 Acetyl-CoA + AMP + 6 FADH2 + 6 H+ + 6 NADH + Diphosphate  (cytosol)
Subsystem: Fatty Acid Metabolism

1. 2-dehydropantoate formaldehyde-lyase (3-methyl-2-oxobutanoate-forming), EC 2.1.2.11, 4.1.2.12
   2-Dehydropantoate ⇌ 3-Methyl-2-oxobutanoate + Formaldehyde  (cytosol)
Subsystem: Pantothenate and CoA biosynthesis

1. 4-Aminobutyraldehyde:NAD+ oxidoreductase, EC 1.2.1.3
   4-Aminobutanal + H2O + NADP+ ⇌ 4-Aminobutanoate + 2 H+ + NADPH  (cytosol)
Subsystem: Urea cycle and metabolism of amino groups

1. Aldehyde dehydrogenase  4 hydroxyphenylacetaldehyde  NAD, EC 1.2.1.53
   4-Hydroxyphenylacetaldehyde + H2O + NAD+ ⇌ 4-Hydroxyphenylacetate + 2 H+ + NADH  (cytosol)
   Genes: CLOINNGCF_020709315_06190
Subsystem: Aromatic Acid Breakdown

1. Salicin 6-phosphate glucohydrolase
   H2O + Salicin 6-phosphate ⇌ 2-(Hydroxymethyl)phenol + Beta D glucose 6 phosphate  (cytosol)
   Genes: CLOINNGCF_020709315_09750
2. Glyceraldehyde-3-phosphate dehydrogenase
   Glyceraldehyde 3-phosphate + NAD+ + Phosphate → 3-Phospho-D-glyceroyl phosphate + NADH + H+  (cytosol)
   Genes: CLOINNGCF_020709315_04160
Subsystem: Energy Production and Conversion

1. R 3 Hydroxyacid Acyl CoA Synthetase  C101
   3 Hydroxy 4Z decenic acid + ATP + CoA → 3 Hydroxy 4Z decenoyl CoA + AMP + Diphosphate  (cytosol)
2. 3 hydroxyacyl Coa dehydratase   R  3 hydroxy  4Z  decenyl CoA
   3 Hydroxy 4Z decenoyl CoA ⇌ 2 trans 4 cis decadienoyl CoA + H2O  (cytosol)
Subsystem: PHAs Metabolism

1. Acetoin dehydrogenase
   R Acetoin + CoA + NAD+ → Acetaldehyde + Acetyl-CoA + H+ + NADH  (cytosol)
   Genes: CLOINNGCF_020709315_02325 or CLOINNGCF_020709315_05480
Subsystem: Alternate Carbon, Butanediol Metabolism

1. 2 aminoethylphosphonate pyruvate transaminase, EC 2.6.1.37
   2-Aminoethylphosphonate + Pyruvate → Phosphonoacetaldehyde + L-Alanine + H+  (cytosol)
   Genes: CLOINNGCF_020709315_20295
2. Phosphonoacetaldehyde hydrolase, EC 3.11.1.1
   Phosphonoacetaldehyde + H2O → Acetaldehyde + Phosphate  (cytosol)
   Genes: CLOINNGCF_020709315_20295
Subsystem: aminophosphonate metabolism

1. 4 amino 5 hydroxymethyl 2 methylpyrimidine synthetase
   5-amino-1-(5-phospho-D-ribosyl)imidazole + H2O → 4-Amino-5-hydroxymethyl-2-methylpyrimidine + Glycolaldehyde + 0.5 O2 + Phosphate  (cytosol)
   Genes: CLOINNGCF_020709315_07170
Subsystem: Coenzymes and prosthetic groups

1. Phosphoribosylaminoimidazole carboxylase  ATP dependent
   5-amino-1-(5-phospho-D-ribosyl)imidazole + ATP + CO2 + H2O → 5-amino-1-(5-phospho-D-ribosyl)imidazole-4-carboxylate + ADP + 2 H+ + Phosphate  (cytosol)
   Genes: CLOINNGCF_020709315_02900
Subsystem: Purine metabolism (De novo)

1. Phosphoribosylaminoimidazole carboxylase, EC 4.1.1.21
   5-amino-1-(5-phospho-D-ribosyl)imidazole + CO2 ⇌ 5-amino-1-(5-phospho-D-ribosyl)imidazole-4-carboxylate + H+  (cytosol)
   Genes: CLOINNGCF_020709315_02900
Subsystem: IMP Biosynthesis

1. SAMU3
   S-Adenosyl-L-methionine + 7 H+ + Uroporphyrinogen III → S-Adenosyl-L-homocysteine + Precorrin-1  (cytosol)
   Genes: CLOINNGCF_020709315_11545
2. ALMPC
   S-Adenosyl-L-methionine + Precorrin-1 → S-Adenosyl-L-homocysteine + Dihydrosirohydrochlorin + 8 H+  (cytosol)
   Genes: CLOINNGCF_020709315_11545
Subsystem: Vitamin B12 and protoheme metabolism

1. Nalpha-(beta-alanyl)-L-histidine hydrolase IR
   L-Carnosine + H2O → Beta-Alanine + L-Histidine  (cytosol)
   Genes: CLOINNGCF_020709315_08055
2. B alanine pyruvate aminotransferase, EC 2.6.1.18
   Beta-Alanine + Pyruvate ⇌ L-Alanine + Malonate semialdehyde  (cytosol)
Subsystem: beta-Alanine metabolism

1. ATP:pantetheine-4'-phosphate adenylyltransferase, EC 2.7.7.3
   ATP + H+ + Pantetheine 4'-phosphate → Dephospho-CoA + Diphosphate  (cytosol)
   Genes: CLOINNGCF_020709315_11650
Subsystem: Cofactor and Prosthetic Group Biosynthesis, Pantothenate and CoA Biosynthesis

1. Benzoylsuccinyl-CoA thiolase
   CoA + 4 H+ + O-Succinylbenzoyl-CoA ⇌ Benzoyl-CoA + Succinyl-CoA  (cytosol)
2. Succinyl:benzoate CoA transferase
   Benzoate + 4 H+ + Succinyl-CoA ⇌ Benzoyl-CoA + Succinate  (cytosol)
Subsystem: Aromatic Compound degradation

1. Catalase, EC 1.11.1.21, 1.11.1.6
   2 Hydrogen peroxide → 2 H2O + O2  (cytosol)
   Genes: CLOINNGCF_020709315_17440
Subsystem: ROS Detoxification

1. CHOLINE-SULFATASE-RXN, EC 3.1.6.6
   Choline sulfate + H2O → Choline + H+ + Sulfate  (cytosol)
   Genes: CLOINNGCF_020709315_03290
Subsystem: Alternate Carbon and Nitrogen source, Amines and Polyamines Metabolism

1. Dihydroneopterin aldolase
   Dihydroneopterin → 2 Amino 4 hydroxy 6 hydroxymethyl 7 8 dihydropteridine + Glycolaldehyde  (cytosol)
2. Dihydropteroate synthase
   2 Amino 4 hydroxy 6 hydroxymethyl 7 8 dihydropteridine + 4-Aminobenzoate → Dihydropteroate + H2O  (cytosol)
Subsystem: Folate biosynthesis

1. Menaquinone:FAD oxidoreductase
   FADH2 + Menaquinone 8 → FAD + Menaquinol 8  (cytosol)
   Genes: CLOINNGCF_020709315_21475
Subsystem: Energy Metabolism

1. Formaldehyde extrusion  pp
   Formaldehyde [cytosol] + H+ [periplasm] → Formaldehyde [periplasm] + H+ [cytosol]
   Genes: CLOINNGCF_020709315_21280
Subsystem: Transport, solvent extrusion

1. FMN dependent monooxygenase  sulfoacetate
   Flavin mononucleotide reduced C17H21N4O9P + O2 + Sulfoacetate → FMN C17H19N4O9P + Glyoxylate + H2O + H+ + Sulfite  (cytosol)
Subsystem: Phosphate and sulfur

1. Ferripyoverdine complex formation  P putida KT2440 specific
   Iron (Fe3+) + Pyoverdine P putida specific ⇌ Ferrypyoverdine P putida KT2440 specific  (extracellular space)
   Genes: none (spontaneous)
Subsystem: Iron uptake and metabolism

1. FMN reductase  NADPH dependent
   FMN C17H19N4O9P + H+ + NADPH → Flavin mononucleotide reduced C17H21N4O9P + NADP+  (cytosol)
   Genes: CLOINNGCF_020709315_03095
Subsystem: Membrane bioenergetics

1. FNRR3
   Oxidized ferredoxin + Hydrogen → Reduced ferredoxin + 2 H+  (cytosol)
   Genes: CLOINNGCF_020709315_06195 or CLOINNGCF_020709315_10185
2. NADH dehydrogenase (ubiquinone-8 & 3.5 protons), EC 1.6.5.3
   4.5 H+ [cytosol] + NADH [cytosol] + Ubiquinone-8 [cytosol] → 3.5 H+ [extracellular space] + NAD+ [cytosol] + Ubiquinol-8 [cytosol]
   Genes: CLOINNGCF_020709315_12425
Subsystem: Oxidoreduction of electron transfer metabolites

1. Farnesyltranstransferase, EC 2.5.1.29
   Farnesyl diphosphate + Isopentenyl diphosphate → Geranylgeranyl diphosphate + Diphosphate  (cytosol)
   Genes: CLOINNGCF_020709315_18345
Subsystem: Cholesterol metabolism

1. D Galactosamine transport via PEPPyr  periplasm
   D Galactosamine C6H13NO5 [periplasm] + Phosphoenolpyruvate [cytosol] → D Galactosamine 6 phosphate C6H14NO8P [cytosol] + Pyruvate [cytosol]
   Genes: CLOINNGCF_020709315_04225 and CLOINNGCF_020709315_08495 and CLOINNGCF_020709315_08500
2. N Acetyl D Galactosamine 6 phosphate isomerase, EC 5.3.1.-
   D Galactosamine 6 phosphate C6H14NO8P + H2O → Ammonium + D-Tagatose 6-phosphate  (cytosol)
   Genes: CLOINNGCF_020709315_08490
Subsystem: Alternate Carbon source

1. 4-aminobutyrate/glutamate antiport
   4-Aminobutanoate [cytosol] + L-Glutamate [extracellular space] ⇌ 4-Aminobutanoate [extracellular space] + L-Glutamate [cytosol]
   Genes: CLOINNGCF_020709315_00105
Subsystem: Putative Transporters

1. Glycerate kinase, EC 2.7.1.31
   ATP + (R)-Glycerate → 3-Phospho-D-glycerate + ADP + H+  (cytosol)
   Genes: CLOINNGCF_020709315_02155 or CLOINNGCF_020709315_10715
2. Glycolate dehydrogenase (NAD), EC 1.1.1.26, 1.1.1.29, 1.1.1.79
   Glyoxylate + H+ + NADH → Glycolate + NAD+  (cytosol)
   Genes: CLOINNGCF_020709315_08375
Subsystem: Glyoxylate Metabolism

1. Glutathione hydralase (periplasmic), EC 3.4.19.13
   Reduced glutathione + H2O → Cys Gly + L-Glutamate  (cytosol)
   Genes: CLOINNGCF_020709315_16720
Subsystem: Glutathione metabolism

1. Bidirectional [NiFe] Hydrogenase, EC 1.12.1.3, 1.12.1.5
   H+ + NADPH ⇌ Hydrogen + NADP+  (cytosol)
Subsystem: Hydrogen production

1. Hydroxylamine reductase, EC 1.7.1.10, 1.7.99.1
   2 H+ + Hydroxylamine + NADH ⇌ H2O + NAD+ + Ammonium  (cytosol)
   Genes: CLOINNGCF_020709315_00660
Subsystem: Nitrite metabolism

1. (3R)-3-Hydroxybutanoyl-CoA hydro-lyase, EC 4.2.1.55
   (R)-3-Hydroxybutyryl-CoA ⇌ Crotonoyl-CoA + H2O  (cytosol)
   Genes: CLOINNGCF_020709315_21485
2. Serine-glyoxilate aminotransferase, EC 2.6.1.45
   Glyoxylate + L-Serine ⇌ Glycine + Hydroxypyruvate  (cytosol)
   Genes: CLOINNGCF_020709315_06345
Subsystem: Glyoxylate and dicarboxylate metabolism

1. Isocitrate dehydrogenase (NAD), EC 1.1.1.286, 1.1.1.41
   Isocitrate + NAD+ ⇌ 2-Oxoglutarate + CO2 + NADH  (cytosol)
   Genes: CLOINNGCF_020709315_08765
Subsystem: Citrate cycle (TCA cycle)

1. IPDPUDCT
   Geranylgeranyl diphosphate + 7 Isopentenyl diphosphate + H+ → 7 Diphosphate + Undecaprenyl diphosphate  (cytosol)
Subsystem: Polyprenyl Metabolism

1. Ketol-acid reductoisomerase
   (S)-2-Aceto-2-hydroxybutanoate → (R)-3-Hydroxy-3-methyl-2-oxopentanoate  (cytosol)
   Genes: CLOINNGCF_020709315_12180
2. Ketol-acid reductoisomerase, (R)-2,3-Dihydroxy-3-methylpentanoate forming
   (R)-3-Hydroxy-3-methyl-2-oxopentanoate + H+ + NADPH → (R)-2,3-Dihydroxy-3-methylpentanoate + NADP+  (cytosol)
   Genes: CLOINNGCF_020709315_12180
Subsystem: Amino acid metabolism: Valine, Leucine and Isoleucine biosynthesis

1. MECDPDH4E
   2-C-methyl-D-erythritol 2,4-cyclodiphosphate + Reduced ferredoxin + H+ ⇌ Oxidized ferredoxin + 1-hydroxy-2-methyl-2-(E)-butenyl 4-diphosphate + H2O  (cytosol)
   Genes: CLOINNGCF_020709315_18575
Subsystem: Terpenoid backbone biosynthesis

1. Methylglyoxal synthase, EC 4.2.3.3
   Dihydroxyacetone phosphate → Methylglyoxal + Phosphate  (cytosol)
   Genes: none (spontaneous)
Subsystem: Methylglyoxal Metabolism

1. Myo Inositol 1 phosphate synthase, EC 5.5.1.4
   D-Glucose 6-phosphate → 1D-myo-Inositol 1-phosphate  (cytosol)
Subsystem: Inositol phosphate metabolism

1. Mannitol dehydrogenase (fructose), EC 1.1.1.11, 1.1.1.67
   D-Mannitol + NAD+ → D-Fructose + H+ + NADH  (cytosol)
   Genes: CLOINNGCF_020709315_09735
2. Mannitol dehydrogenase, EC 1.1.1.255
   D-Mannitol + NAD+ ⇌ H+ + D-Mannose + NADH  (cytosol)
   Genes: CLOINNGCF_020709315_09735
Subsystem: Mannitol Metabolism

1. MSADC
   H+ + Malonate semialdehyde ⇌ Acetaldehyde + CO2  (cytosol)
2. Serine-pyruvate aminotransferase, EC 2.6.1.51
   Pyruvate + L-Serine → L-Alanine + Hydroxypyruvate  (cytosol)
   Genes: CLOINNGCF_020709315_06345
Subsystem: Alanine, aspartate and glutamate metabolism

1. Metanesulfonate reductase  NADPH2, EC 1.8.2.2
   Methanethiol + 3 H2O + 3 NADP+ ⇌ 4 H+ + Methanesulfonate + 3 NADPH  (cytosol)
Subsystem: Sulfur metabolism

1. 5, 10 methylenetetrahydrofolate reductase NADPH, EC 1.5.1.20
   2 H+ + 5,10-Methylenetetrahydrofolate + NADPH → 5-Methyltetrahydrofolate + NADP+  (cytosol)
   Genes: CLOINNGCF_020709315_06630
Subsystem: Cofactor biosynthesis: Folate biosynthesis

1. Ammomnium proton dissociation
   H+ + Ammonia ⇌ Ammonium  (cytosol)
   Genes: none (spontaneous)
Subsystem: Other

1. Nucleoside-triphosphatase (ATP), EC 3.6.1.15, 3.6.1.3, 3.6.1.5, 3.6.1.8, 3.6.3.1, 3.6.3.10, 3.6.3.11, 3.6.3.12, 3.6.3.14, 3.6.3.15, 3.6.3.16, 3.6.3.17, 3.6.3.18, 3.6.3.19, 3.6.3.2, 3.6.3.20, 3.6.3.21, 3.6.3.22, 3.6.3.23, 3.6.3.24, 3.6.3.25, 3.6.3.26, 3.6.3.27, 3.6.3.28, 3.6.3.29, 3.6.3.3, 3.6.3.30, 3.6.3.31, 3.6.3.32, 3.6.3.33, 3.6.3.34, 3.6.3.35, 3.6.3.36, 3.6.3.37, 3.6.3.38, 3.6.3.39, 3.6.3.4, 3.6.3.40, 3.6.3.41, 3.6.3.42, 3.6.3.43, 3.6.3.44, 3.6.3.46, 3.6.3.47, 3.6.3.48, 3.6.3.49, 3.6.3.5, 3.6.3.50, 3.6.3.51, 3.6.3.52, 3.6.3.53, 3.6.3.54, 3.6.3.6, 3.6.3.7, 3.6.3.8, 3.6.3.9, 3.6.4.1, 3.6.4.10, 3.6.4.11, 3.6.4.12, 3.6.4.13, 3.6.4.2, 3.6.4.3, 3.6.4.4, 3.6.4.5, 3.6.4.6, 3.6.4.7, 3.6.4.8, 3.6.4.9
   ATP + H2O → ADP + H+ + Phosphate  (cytosol)
   Genes: CLOINNGCF_020709315_13630
2. ATP maintenance requirement, EC 3.6.1.15, 3.6.1.3, 3.6.1.5
   ATP + H2O → ADP + H+ + Phosphate  (cytosol)
Subsystem: Biomass and maintenance functions

1. Pyruvate carboxylase, EC 6.4.1.1
   ATP + Bicarbonate + Pyruvate → ADP + H+ + Oxaloacetate + Phosphate  (cytosol)
   Genes: CLOINNGCF_020709315_13005 or CLOINNGCF_020709315_21545
Subsystem: TCA cycle

1. Phosphopantothenate-cysteine ligase, EC 6.3.2.5
   D-4'-Phosphopantothenate + CTP + L-Cysteine → N-((R)-4-Phosphopantothenoyl)-L-cysteine + CDP + H+ + Phosphate  (cytosol)
   Genes: CLOINNGCF_020709315_13820
Subsystem: Vitamins and Cofactor Biosynthesis

1. 4'-Phosphopantothenate:L-cysteine ligase, EC 6.3.2.5
   D-4'-Phosphopantothenate + ATP + L-Cysteine → N-((R)-4-Phosphopantothenoyl)-L-cysteine + AMP + H+ + Diphosphate  (cytosol)
   Genes: CLOINNGCF_020709315_13820
Subsystem: CoA Biosynthesis

1. Pseudouridylate synthase
   Alpha-D-Ribose 5-phosphate + Uracil → H2O + Pseudouridine 5 phosphate  (cytosol)
   Genes: CLOINNGCF_020709315_08910
Subsystem: Translation

1. Raffinose hydrolyzing enzyme, EC 3.2.1.26
   H2O + Raffinose → D-Fructose + Melibiose  (cytosol)
   Genes: CLOINNGCF_020709315_10130
Subsystem: Raffinose Metabolism

1. Thiamin phosphatase, EC 3.1.3.2
   H2O + Thiamin monophosphate → Phosphate + Thiamin  (cytosol)
2. Thiaminase, EC 3.5.99.2
   H2O + Thiamin → 4-Amino-5-hydroxymethyl-2-methylpyrimidine + 4-Methyl-5-(2-hydroxyethyl)-thiazole + H+  (cytosol)
   Genes: CLOINNGCF_020709315_01180
Subsystem: Thiamine metabolism

1. Tryptophan transaminase, EC 2.6.1.27
   2-Oxoglutarate + L-Tryptophan ⇌ L-Glutamate + Indolepyruvate  (cytosol)
   Genes: CLOINNGCF_020709315_00850
Subsystem: Tryptophan metabolism

1. UDP-N-acetyl-D-glucosamine 2-epimerase (Hydrolysis), EC 3.2.1.183, 5.1.3.14, 5.1.3.7
   H2O + UDP-N-acetyl-D-glucosamine ⇌ N-Acetyl-D-mannosamine + H+ + UDP  (cytosol)
   Genes: CLOINNGCF_020709315_13530
2. UDP-N-acetylglucosamine 4-epimerase, EC 5.1.3.2, 5.1.3.7
   UDP-N-acetyl-D-glucosamine ⇌ UDP-N-acetyl-D-galactosamine  (cytosol)
   Genes: CLOINNGCF_020709315_13530
Subsystem: Aminosugar metabolism

1. UAGHD
   H+ + NADH + UDP-N-acetyl-3-O-(1-carboxyvinyl)-D-glucosamine → NAD+ + UDP-N-acetylmuramate  (cytosol)
   Genes: CLOINNGCF_020709315_21345
Subsystem: Amino sugar and nucleotide sugar metabolism

1. Cation Diffusion Facilitator (Cdf) Tcdb:2.A.4.2.3
   Zinc [extracellular space] → Zinc [cytosol]
   Genes: CLOINNGCF_020709315_02175 or CLOINNGCF_020709315_09030 or CLOINNGCF_020709315_12105
Subsystem: Channel-type facilitator